A KEGG organism pathway
Organism: Rhodococcus sp. WAY2 (Prokaryotes > Bacteria > Actinomycetota > Rhodococcus)
The steps and any description are KEGG's general ones. This genome's genes are matched to them by orthology.
Only part of this genome's gene assignments is listed here.

## Reactions
UDP-glucose <=> UDP-glucuronate. UDP-glucose + H2O + 2 NAD+ <=> UDP-glucuronate + 2 NADH + 2 H+ (R00286, EC 1.1.1.22). Catalysed by UDPglucose 6-dehydrogenase: ugd (GFS60_03097), ugd (GFS60_04682).
D-Xylulose <=> D-Xylulose 5-phosphate. ATP + D-Xylulose <=> ADP + D-Xylulose 5-phosphate (R01639, EC 2.7.1.17). Catalysed by xylulokinase: xylB (GFS60_03714).
D-Glucose 1-phosphate => UDP-glucose. UTP + D-Glucose 1-phosphate <=> Diphosphate + UDP-glucose (R00289, EC 2.7.7.9). Catalysed by UTP--glucose-1-phosphate uridylyltransferase: galU (GFS60_04882).
2,5-Dioxopentanoate => 2-Oxoglutarate. 2,5-Dioxopentanoate + NADP+ + H2O <=> 2-Oxoglutarate + NADPH + H+ (R00264, EC 1.2.1.26). Catalysed by 2,5-dioxopentanoate dehydrogenase: aldH (GFS60_00089).
2-Dehydro-3-deoxy-D-gluconate <=> (4S)-4,6-Dihydroxy-2,5-dioxohexanoate. 2-Dehydro-3-deoxy-D-gluconate + NAD+ <=> (4S)-4,6-Dihydroxy-2,5-dioxohexanoate + NADH + H+ (R01542, EC 1.1.1.127). Catalysed by 2-dehydro-3-deoxy-D-gluconate 5-dehydrogenase: kduD (GFS60_04552).

This pathway is Pentose and glucuronate interconversions - Rhodococcus sp. WAY2.
KEGG pathway rhwy00040
Class: Metabolism > Carbohydrate metabolism
